Glycerophospholipid metabolism in an organism or community that the file does not name
Subsystem of SRR9220197.asm1 (Gibbons-Lab/2021_microbiome_course_data), a genome-scale metabolic model of an organism or community that the file does not name. It holds 88 reactions and 8 genes.
The model file names no subsystems; reactions are grouped by the subsystem or pathway that their identifiers have in BiGG, VMH, KEGG or MetaCyc, so a group may be only a fragment of its pathway.

1. 2-acyl-glycerophospho-ethanolamine acyltransferase (n-C12:0)
   2-Acyl-sn-glycero-3-phosphoethanolamine (n-C12:0) + ATP + Dodecanoate (n-C12:0) → AMP + Phosphatidylethanolamine (didodecanoyl, n-C12:0) + Diphosphate  (cytosol)
   Genes: k141_56_98

2. 2-acyl-glycerophospho-ethanolamine acyltransferase (n-C14:0)
   2-Acyl-sn-glycero-3-phosphoethanolamine (n-C14:0) + ATP + Tetradecanoate (n-C14:0) → AMP + Phosphatidylethanolamine (ditetradecanoyl, n-C14:0) + Diphosphate  (cytosol)
   Genes: k141_56_98

3. 2-acyl-glycerophospho-ethanolamine acyltransferase (n-C16:0), EC 2.3.1.40
   2-Acyl-sn-glycero-3-phosphoethanolamine (n-C16:0) + ATP + Hexadecanoate (n-C16:0) → AMP + Phosphatidylethanolamine (dihexadecanoyl, n-C16:0) + Diphosphate  (cytosol)
   Genes: k141_56_98

4. 2-acyl-glycerophospho-ethanolamine acyltransferase (n-C18:0), EC 2.3.1.40
   2-Acyl-sn-glycero-3-phosphoethanolamine (n-C18:0) + ATP + Octadecanoate (n-C18:0) → AMP + Phosphatidylethanolamine (dioctadecanoyl, n-C18:0) + Diphosphate  (cytosol)
   Genes: k141_56_98

5. 2-acyl-glycerophospho-ethanolamine acyltransferase (n-C18:1)
   2-Acyl-sn-glycero-3-phosphoethanolamine (n-C18:1) + ATP + Octadecenoate (n-C18:1) → AMP + Phosphatidylethanolamine (dioctadec-11-enoyl, n-C18:1) + Diphosphate  (cytosol)
   Genes: k141_56_98

6. 2-acyl-glycerophospho-glycerol acyltransferase (n-C12:0)
   2-Acyl-sn-glycero-3-phosphoglycerol (n-C12:0) + ATP + Dodecanoate (n-C12:0) → AMP + Phosphatidylglycerol (didodecanoyl, n-C12:0) + Diphosphate  (cytosol)
   Genes: k141_56_98

7. 2-acyl-glycerophospho-glycerol acyltransferase (n-C14:0)
   2-Acyl-sn-glycero-3-phosphoglycerol (n-C14:0) + ATP + Tetradecanoate (n-C14:0) → AMP + Phosphatidylglycerol (ditetradecanoyl, n-C14:0) + Diphosphate  (cytosol)
   Genes: k141_56_98

8. 2-acyl-glycerophospho-glycerol acyltransferase (n-C16:0)
   2-Acyl-sn-glycero-3-phosphoglycerol (n-C16:0) + ATP + Hexadecanoate (n-C16:0) → AMP + Phosphatidylglycerol (dihexadecanoyl, n-C16:0) + Diphosphate  (cytosol)
   Genes: k141_56_98

9. Cardiolipin synthase (n-C16:0)
   2 Phosphatidylglycerol (dihexadecanoyl, n-C16:0) ⇌ Cardiolipin (tetrahexadecanoyl, n-C16:0) + Glycerol  (cytosol)

10. CLS
   CDP-1,2-dihexadecanoylglycerol + Phosphatidylglycerol (dihexadecanoyl, n-C16:0) ⇌ Cardiolipin (tetrahexadecanoyl, n-C16:0) + CMP + H+  (cytosol)

11. 2-acyl-glycerophospho-glycerol acyltransferase (n-C18:0)
   2-Acyl-sn-glycero-3-phosphoglycerol (n-C18:0) + ATP + Octadecanoate (n-C18:0) → AMP + Phosphatidylglycerol (dioctadecanoyl, n-C18:0) + Diphosphate  (cytosol)
   Genes: k141_56_98

12. 2-acyl-glycerophospho-glycerol acyltransferase (n-C18:1)
   2-Acyl-sn-glycero-3-phosphoglycerol (n-C18:1) + ATP + Octadecenoate (n-C18:1) → AMP + Phosphatidylglycerol (dioctadec-11-enoyl, n-C18:1) + Diphosphate  (cytosol)
   Genes: k141_56_98

13. Diacylglycerol kinase (n-C14:0)
   1,2-Diacyl-sn-glycerol (ditetradecanoyl, n-C14:0) + ATP → ADP + H+ + 1,2-ditetradecanoyl-sn-glycerol 3-phosphate  (cytosol)

14. CDP-diacylglycerol synthetase (n-C14:0), EC 2.7.7.41
   CTP + H+ + 1,2-ditetradecanoyl-sn-glycerol 3-phosphate → CDP-1,2-ditetradecanoylglycerol + Diphosphate  (cytosol)
   Genes: k141_21_104

15. Phosphatidylglycerol synthase (n-C14:0)
   CDP-1,2-ditetradecanoylglycerol + Glycerol 3-phosphate → CMP + H+ + Phosphatidylglycerophosphate (ditetradecanoyl, n-C14:0)  (cytosol)
   Genes: k141_21_115 or k141_49_61

16. Diacylglycerol kinase (n-C14:1)
   1,2-Diacyl-sn-glycerol (ditetradec-7-enoyl, n-C14:1) + ATP → ADP + H+ + 1,2-ditetradec-7-enoyl-sn-glycerol 3-phosphate  (cytosol)

17. CDP-diacylglycerol synthetase (n-C14:1), EC 2.7.7.41
   CTP + H+ + 1,2-ditetradec-7-enoyl-sn-glycerol 3-phosphate → CDP-1,2-ditetradec-7-enoylglycerol + Diphosphate  (cytosol)
   Genes: k141_21_104

18. Phosphatidylglycerol synthase (n-C14:1)
   CDP-1,2-ditetradec-7-enoylglycerol + Glycerol 3-phosphate → CMP + H+ + Phosphatidylglycerophosphate (ditetradec-7-enoyl, n-C14:1)  (cytosol)
   Genes: k141_21_115 or k141_49_61

19. Diacylglycerol kinase (n-C16:0), EC 2.7.1.107
   1,2-Diacyl-sn-glycerol (dihexadecanoyl, n-C16:0) + ATP → ADP + H+ + 1,2-dihexadecanoyl-sn-glycerol 3-phosphate  (cytosol)

20. CDP-diacylglycerol synthetase (n-C16:0), EC 2.7.7.41
   CTP + H+ + 1,2-dihexadecanoyl-sn-glycerol 3-phosphate → CDP-1,2-dihexadecanoylglycerol + Diphosphate  (cytosol)
   Genes: k141_21_104

21. CDP-Diacylglycerol pyrophostatase (n-C16:0), EC 3.6.1.26
   CDP-1,2-dihexadecanoylglycerol + H2O → CMP + 2 H+ + 1,2-dihexadecanoyl-sn-glycerol 3-phosphate  (cytosol)

22. Phosphatidylglycerol synthase (n-C16:0), EC 2.7.8.5
   CDP-1,2-dihexadecanoylglycerol + Glycerol 3-phosphate → CMP + H+ + Phosphatidylglycerophosphate (dihexadecanoyl, n-C16:0)  (cytosol)
   Genes: k141_21_115 or k141_49_61

23. Phosphatidylglycerol phosphate phosphatase (n-C16:0), EC 3.1.3.27
   H2O + Phosphatidylglycerophosphate (dihexadecanoyl, n-C16:0) → Phosphatidylglycerol (dihexadecanoyl, n-C16:0) + Phosphate  (cytosol)
   Genes: k141_58_22

24. Diacylglycerol kinase (n-C16:1)
   1,2-Diacyl-sn-glycerol (dihexadec-9-enoyl, n-C16:1) + ATP → ADP + H+ + 1,2-dihexadec-9-enoyl-sn-glycerol 3-phosphate  (cytosol)

25. CDP-diacylglycerol synthetase (n-C16:1), EC 2.7.7.41
   CTP + H+ + 1,2-dihexadec-9-enoyl-sn-glycerol 3-phosphate → CDP-1,2-dihexadec-9-enoylglycerol + Diphosphate  (cytosol)
   Genes: k141_21_104

26. Phosphatidylglycerol synthase (n-C16:1), EC 2.7.8.5
   CDP-1,2-dihexadec-9-enoylglycerol + Glycerol 3-phosphate → CMP + H+ + Phosphatidylglycerophosphate (dihexadec-9-enoyl, n-C16:1)  (cytosol)
   Genes: k141_21_115 or k141_49_61

27. Diacylglycerol kinase (n-C18:0)
   1,2-Diacyl-sn-glycerol (dioctadecanoyl, n-C18:0) + ATP → ADP + H+ + 1,2-dioctadecanoyl-sn-glycerol 3-phosphate  (cytosol)

28. CDP-diacylglycerol synthetase (n-C18:0), EC 2.7.7.41
   CTP + H+ + 1,2-dioctadecanoyl-sn-glycerol 3-phosphate → CDP-1,2-dioctadecanoylglycerol + Diphosphate  (cytosol)
   Genes: k141_21_104

29. Phosphatidylglycerol synthase (n-C18:0), EC 2.7.8.5
   CDP-1,2-dioctadecanoylglycerol + Glycerol 3-phosphate → CMP + H+ + Phosphatidylglycerophosphate (dioctadecanoyl, n-C18:0)  (cytosol)
   Genes: k141_21_115 or k141_49_61

30. Diacylglycerol kinase (n-C18:1)
   1,2-Diacyl-sn-glycerol (dioctadec-11-enoyl, n-C18:1) + ATP → ADP + H+ + 1,2-dioctadec-11-enoyl-sn-glycerol 3-phosphate  (cytosol)

31. CDP-diacylglycerol synthetase (n-C18:1), EC 2.7.7.41
   CTP + H+ + 1,2-dioctadec-11-enoyl-sn-glycerol 3-phosphate → CDP-1,2-dioctadec-11-enoylglycerol + Diphosphate  (cytosol)
   Genes: k141_21_104

32. Phosphatidylglycerol synthase (n-C18:1), EC 2.7.8.5
   CDP-1,2-dioctadec-11-enoylglycerol + Glycerol 3-phosphate → CMP + H+ + Phosphatidylglycerophosphate (dioctadec-11-enoyl, n-C18:1)  (cytosol)
   Genes: k141_21_115 or k141_49_61

33. Glycerol 3 phosphate dehydrogenase  NAD, EC 1.1.1.8, 1.1.1.94
   Dihydroxyacetone phosphate + H+ + NADH ⇌ Glycerol 3-phosphate + NAD+  (cytosol)
   Genes: k141_62_260

34. Glycerol-3-phosphate acyltransferase (C12:0), EC 2.3.1.15
   Dodecanoyl-ACP (n-C12:0ACP) + Glycerol 3-phosphate → 1-dodecanoyl-sn-glycerol 3-phosphate + Acyl carrier protein  (cytosol)

35. 1-tetradecanoyl-sn-glycerol 3-phosphate O-acyltransferase (n-C12:0), EC 2.3.1.51
   1-dodecanoyl-sn-glycerol 3-phosphate + Dodecanoyl-ACP (n-C12:0ACP) → Acyl carrier protein + 1,2-didodecanoyl-sn-glycerol 3-phosphate  (cytosol)
   Genes: k141_49_51

36. CDP-diacylglycerol synthetase (n-C12:0), EC 2.7.7.41
   CTP + H+ + 1,2-didodecanoyl-sn-glycerol 3-phosphate → CDP-1,2-didodecanoylglycerol + Diphosphate  (cytosol)
   Genes: k141_21_104

37. Phosphatidylglycerol synthase (n-C12:0), EC 2.7.8.5
   CDP-1,2-didodecanoylglycerol + Glycerol 3-phosphate → CMP + H+ + Phosphatidylglycerophosphate (didodecanoyl, n-C12:0)  (cytosol)
   Genes: k141_21_115 or k141_49_61

38. Glycerol-3-phosphate acyltransferase (C14:1), EC 2.3.1.15
   Glycerol 3-phosphate + Cis-tetradec-7-enoyl-[acyl-carrier protein] (n-C14:1) → 1-tetradec-7-enoyl-sn-glycerol 3-phosphate + Acyl carrier protein  (cytosol)

39. 1-tetradec-7-enoyl-sn-glycerol 3-phosphate O-acyltransferase (n-C14:1), EC 2.3.1.51
   1-tetradec-7-enoyl-sn-glycerol 3-phosphate + Cis-tetradec-7-enoyl-[acyl-carrier protein] (n-C14:1) → Acyl carrier protein + 1,2-ditetradec-7-enoyl-sn-glycerol 3-phosphate  (cytosol)
   Genes: k141_49_51

40. Glycerol-3-phosphate acyltransferase (C16:1), EC 2.3.1.15
   Glycerol 3-phosphate + Cis-hexadec-9-enoyl-[acyl-carrier protein] (n-C16:1) → 1-hexadec-9-enoyl-sn-glycerol 3-phosphate + Acyl carrier protein  (cytosol)

41. 1-hexadec-7-enoyl-sn-glycerol 3-phosphate O-acyltransferase (n-C16:1), EC 2.3.1.51
   1-hexadec-9-enoyl-sn-glycerol 3-phosphate + Cis-hexadec-9-enoyl-[acyl-carrier protein] (n-C16:1) → Acyl carrier protein + 1,2-dihexadec-9-enoyl-sn-glycerol 3-phosphate  (cytosol)
   Genes: k141_49_51

42. Glycerophosphodiester phosphodiesterase (Glycerophosphocholine), EC 3.1.4.2, 3.1.4.46
   Sn-Glycero-3-phosphocholine + H2O → Choline + Glycerol 3-phosphate + H+  (cytosol)
   Genes: k141_62_330

43. Glycerophosphodiester phosphodiesterase (Glycerophosphoethanolamine), EC 3.1.4.2, 3.1.4.46
   Sn-Glycero-3-phosphoethanolamine + H2O → Ethanolamine + Glycerol 3-phosphate + H+  (cytosol)
   Genes: k141_62_330

44. Glycerophosphodiester phosphodiesterase (Glycerophosphoinositol), EC 3.1.4.44
   Sn-Glycero-3-phospho-1-inositol + H2O → Glycerol 3-phosphate + H+ + Myo-Inositol  (cytosol)
   Genes: k141_62_330

45. Lysophospholipase L2 (2-acylglycerophosphoglycerol, n-C14:1)
   2-Acyl-sn-glycero-3-phosphoglycerol (n-C14:1) + H2O → Glycerophosphoglycerol + H+ + Tetradecenoate (n-C14:1)  (cytosol)

46. Glycerophosphodiester phosphodiesterase (Glycerophosphoglycerol), EC 3.1.4.46
   Glycerophosphoglycerol + H2O → Glycerol 3-phosphate + Glycerol + H+  (cytosol)
   Genes: k141_62_330

47. 2-acyl-glycerophospho-ethanolamine acyltransferase (n-C14:1)
   2-Acyl-sn-glycero-3-phosphoethanolamine (n-C14:1) + ATP + Tetradecenoate (n-C14:1) → AMP + Phosphatidylethanolamine (ditetradec-7-enoyl, n-C14:1) + Diphosphate  (cytosol)
   Genes: k141_56_98

48. 2-acyl-glycerophospho-glycerol acyltransferase (n-C14:1)
   2-Acyl-sn-glycero-3-phosphoglycerol (n-C14:1) + ATP + Tetradecenoate (n-C14:1) → AMP + Phosphatidylglycerol (ditetradec-7-enoyl, n-C14:1) + Diphosphate  (cytosol)
   Genes: k141_56_98

49. Lysophospholipase L2 (2-acylglycerophosphoglycerol, n-C16:1)
   2-Acyl-sn-glycero-3-phosphoglycerol (n-C16:1) + H2O → Glycerophosphoglycerol + H+ + Hexadecenoate (n-C16:1)  (cytosol)

50. 2-acyl-glycerophospho-ethanolamine acyltransferase (n-C16:1)
   2-Acyl-sn-glycero-3-phosphoethanolamine (n-C16:1) + ATP + Hexadecenoate (n-C16:1) → AMP + Phosphatidylethanolamine (dihexadec-9enoyl, n-C16:1) + Diphosphate  (cytosol)
   Genes: k141_56_98

51. 2-acyl-glycerophospho-glycerol acyltransferase (n-C16:1)
   2-Acyl-sn-glycero-3-phosphoglycerol (n-C16:1) + ATP + Hexadecenoate (n-C16:1) → AMP + Phosphatidylglycerol (dihexadec-9-enoyl, n-C16:1) + Diphosphate  (cytosol)
   Genes: k141_56_98

52. Phosphatidate phosphatase (periplasmic, n-C14:1)
   H2O + 1,2-ditetradec-7-enoyl-sn-glycerol 3-phosphate → 1,2-Diacyl-sn-glycerol (ditetradec-7-enoyl, n-C14:1) + Phosphate  (periplasm)

53. Phosphatidate phosphatase (periplasmic, n-C16:0), EC 3.1.3.4
   H2O + 1,2-dihexadecanoyl-sn-glycerol 3-phosphate → 1,2-Diacyl-sn-glycerol (dihexadecanoyl, n-C16:0) + Phosphate  (periplasm)

54. Phosphatidate phosphatase (periplasmic, n-C16:1)
   H2O + 1,2-dihexadec-9-enoyl-sn-glycerol 3-phosphate → 1,2-Diacyl-sn-glycerol (dihexadec-9-enoyl, n-C16:1) + Phosphate  (periplasm)

55. Phosphatidylglycerol phosphate phosphatase (periplasm, n-C14:0), EC 3.1.3.27
   H2O + Phosphatidylglycerophosphate (didodecanoyl, n-C12:0) → Phosphatidylglycerol (didodecanoyl, n-C12:0) + Phosphate  (periplasm)

56. Phospholipase A1 (phosphatidylglycerol, n-C12:0) (periplasm)
   H2O + Phosphatidylglycerol (didodecanoyl, n-C12:0) → 2-Acyl-sn-glycero-3-phosphoglycerol (n-C12:0) + Dodecanoate (n-C12:0) + H+  (periplasm)

57. Phospholipase A2 (phosphatidylglycerol, n-C12:0) (periplasm)
   H2O + Phosphatidylglycerol (didodecanoyl, n-C12:0) → 1-Acyl-sn-glycero-3-phosphoglycerol (n-C12:0) + Dodecanoate (n-C12:0) + H+  (periplasm)

58. Lysophospholipase L1 (2-acylglycerophosphoglycerol, n-C12:0) (periplasm)
   1-Acyl-sn-glycero-3-phosphoglycerol (n-C12:0) + H2O → Dodecanoate (n-C12:0) + Glycerophosphoglycerol + H+  (periplasm)

59. Phosphatidylglycerol phosphate phosphatase (periplasm, n-C14:0)
   H2O + Phosphatidylglycerophosphate (ditetradecanoyl, n-C14:0) → Phosphatidylglycerol (ditetradecanoyl, n-C14:0) + Phosphate  (periplasm)

60. Cardiolipin synthase (periplasmic, n-C14:0)
   2 Phosphatidylglycerol (ditetradecanoyl, n-C14:0) ⇌ Cardiolipin (tetratetradecanoyl, n-C14:0) + Glycerol  (periplasm)

61. Cardiolipin hydrolase (periplasm, n-C14:0)
   Cardiolipin (tetratetradecanoyl, n-C14:0) + H2O → H+ + 1,2-ditetradecanoyl-sn-glycerol 3-phosphate + Phosphatidylglycerol (ditetradecanoyl, n-C14:0)  (periplasm)

62. Phosphatidate phosphatase (periplasmic, n-C14:0)
   H2O + 1,2-ditetradecanoyl-sn-glycerol 3-phosphate → 1,2-Diacyl-sn-glycerol (ditetradecanoyl, n-C14:0) + Phosphate  (periplasm)

63. Phospholipase A1 (phosphatidylglycerol, n-C14:0) (periplasm)
   H2O + Phosphatidylglycerol (ditetradecanoyl, n-C14:0) → 2-Acyl-sn-glycero-3-phosphoglycerol (n-C14:0) + H+ + Tetradecanoate (n-C14:0)  (periplasm)

64. Cardiolipin synthase (periplasmic, n-C18:0)
   2 Phosphatidylglycerol (dioctadecanoyl, n-C18:0) ⇌ Cardiolipin (tetraoctadecanoyl, n-C18:0) + Glycerol  (periplasm)

65. Cardiolipin hydrolase (periplasm, n-C18:0)
   Cardiolipin (tetraoctadecanoyl, n-C18:0) + H2O → H+ + 1,2-dioctadecanoyl-sn-glycerol 3-phosphate + Phosphatidylglycerol (dioctadecanoyl, n-C18:0)  (periplasm)

66. Phosphatidate phosphatase (periplasmic, n-C18:0)
   H2O + 1,2-dioctadecanoyl-sn-glycerol 3-phosphate → 1,2-Diacyl-sn-glycerol (dioctadecanoyl, n-C18:0) + Phosphate  (periplasm)

67. Phospholipase A1 (phosphatidylglycerol, n-C18:0) (periplasm)
   H2O + Phosphatidylglycerol (dioctadecanoyl, n-C18:0) → 2-Acyl-sn-glycero-3-phosphoglycerol (n-C18:0) + H+ + Octadecanoate (n-C18:0)  (periplasm)

68. Cardiolipin synthase (periplasmic, n-C18:1)
   2 Phosphatidylglycerol (dioctadec-11-enoyl, n-C18:1) ⇌ Cardiolipin (tetraoctadec-11-enoyl, n-C18:1) + Glycerol  (periplasm)

69. Cardiolipin hydrolase (periplasm, n-C18:1)
   Cardiolipin (tetraoctadec-11-enoyl, n-C18:1) + H2O → H+ + 1,2-dioctadec-11-enoyl-sn-glycerol 3-phosphate + Phosphatidylglycerol (dioctadec-11-enoyl, n-C18:1)  (periplasm)

70. Phosphatidate phosphatase (periplasmic, n-C18:1)
   H2O + 1,2-dioctadec-11-enoyl-sn-glycerol 3-phosphate → 1,2-Diacyl-sn-glycerol (dioctadec-11-enoyl, n-C18:1) + Phosphate  (periplasm)

71. Phospholipase A1 (phosphatidylglycerol, n-C18:1) (periplasm)
   H2O + Phosphatidylglycerol (dioctadec-11-enoyl, n-C18:1) → 2-Acyl-sn-glycero-3-phosphoglycerol (n-C18:1) + H+ + Octadecenoate (n-C18:1)  (periplasm)

72. Phosphatidylglycerol phosphate phosphatase (periplasm, n-C14:1)
   H2O + Phosphatidylglycerophosphate (ditetradec-7-enoyl, n-C14:1) → Phosphatidylglycerol (ditetradec-7-enoyl, n-C14:1) + Phosphate  (periplasm)

73. Phospholipase A1 (phosphatidylglycerol, n-C14:1) (periplasm)
   H2O + Phosphatidylglycerol (ditetradec-7-enoyl, n-C14:1) → 2-Acyl-sn-glycero-3-phosphoglycerol (n-C14:1) + H+ + Tetradecenoate (n-C14:1)  (periplasm)

74. Phosphatidylglycerol phosphate phosphatase (periplasm, n-C16:0), EC 3.1.3.27
   H2O + Phosphatidylglycerophosphate (dihexadecanoyl, n-C16:0) → Phosphatidylglycerol (dihexadecanoyl, n-C16:0) + Phosphate  (periplasm)

75. Phospholipase A1 (phosphatidylglycerol, n-C16:0) (periplasm)
   H2O + Phosphatidylglycerol (dihexadecanoyl, n-C16:0) → 2-Acyl-sn-glycero-3-phosphoglycerol (n-C16:0) + H+ + Hexadecanoate (n-C16:0)  (periplasm)

76. Phosphatidylglycerol phosphate phosphatase (periplasm, n-C16:1), EC 3.1.3.27
   H2O + Phosphatidylglycerophosphate (dihexadec-9-enoyl, n-C16:1) → Phosphatidylglycerol (dihexadec-9-enoyl, n-C16:1) + Phosphate  (periplasm)

77. Phospholipase A1 (phosphatidylglycerol, n-C16:1) (periplasm)
   H2O + Phosphatidylglycerol (dihexadec-9-enoyl, n-C16:1) → 2-Acyl-sn-glycero-3-phosphoglycerol (n-C16:1) + H+ + Hexadecenoate (n-C16:1)  (periplasm)

78. Phosphatidylglycerol phosphate phosphatase (periplasm, n-C18:0), EC 3.1.3.27
   H2O + Phosphatidylglycerophosphate (dioctadecanoyl, n-C18:0) → Phosphatidylglycerol (dioctadecanoyl, n-C18:0) + Phosphate  (periplasm)

79. Phosphatidylglycerol phosphate phosphatase (periplasm, n-C18:1), EC 3.1.3.27
   H2O + Phosphatidylglycerophosphate (dioctadec-11-enoyl, n-C18:1) → Phosphatidylglycerol (dioctadec-11-enoyl, n-C18:1) + Phosphate  (periplasm)

80. Phospholipase A1 (phosphatidylethanolamine, n-C12:0) (periplasm)
   H2O + Phosphatidylethanolamine (didodecanoyl, n-C12:0) → 2-Acyl-sn-glycero-3-phosphoethanolamine (n-C12:0) + Dodecanoate (n-C12:0) + H+  (periplasm)

81. Phospholipase A1 (phosphatidylethanolamine, n-C14:0) (periplasm)
   H2O + Phosphatidylethanolamine (ditetradecanoyl, n-C14:0) → 2-Acyl-sn-glycero-3-phosphoethanolamine (n-C14:0) + H+ + Tetradecanoate (n-C14:0)  (periplasm)

82. Phospholipase A1 (phosphatidylethanolamine, n-C14:1) (periplasm)
   H2O + Phosphatidylethanolamine (ditetradec-7-enoyl, n-C14:1) → 2-Acyl-sn-glycero-3-phosphoethanolamine (n-C14:1) + H+ + Tetradecenoate (n-C14:1)  (periplasm)

83. Phospholipase A1 (phosphatidylethanolamine, n-C16:0) (periplasm), EC 3.1.1.32
   H2O + Phosphatidylethanolamine (dihexadecanoyl, n-C16:0) → 2-Acyl-sn-glycero-3-phosphoethanolamine (n-C16:0) + H+ + Hexadecanoate (n-C16:0)  (periplasm)

84. Phospholipase A1 (phosphatidylethanolamine, n-C16:1) (periplasm)
   H2O + Phosphatidylethanolamine (dihexadec-9enoyl, n-C16:1) → 2-Acyl-sn-glycero-3-phosphoethanolamine (n-C16:1) + H+ + Hexadecenoate (n-C16:1)  (periplasm)

85. Phospholipase A1 (phosphatidylethanolamine, n-C18:0) (periplasm), EC 3.1.1.32
   H2O + Phosphatidylethanolamine (dioctadecanoyl, n-C18:0) → 2-Acyl-sn-glycero-3-phosphoethanolamine (n-C18:0) + H+ + Octadecanoate (n-C18:0)  (periplasm)

86. Phospholipase A1 (phosphatidylethanolamine, n-C18:1) (periplasm)
   H2O + Phosphatidylethanolamine (dioctadec-11-enoyl, n-C18:1) → 2-Acyl-sn-glycero-3-phosphoethanolamine (n-C18:1) + H+ + Octadecenoate (n-C18:1)  (periplasm)

87. Phospholipase A2 (phosphatidate, n-C12:0) (periplasm), EC 3.1.1.4
   H2O + 1,2-didodecanoyl-sn-glycerol 3-phosphate → 1-dodecanoyl-sn-glycerol 3-phosphate + Dodecanoate (n-C12:0) + H+  (periplasm)

88. Lysophospholipase L1 (2-acylglycerophosphotidate, n-C12:0) (periplasm), EC 3.1.1.5
   1-dodecanoyl-sn-glycerol 3-phosphate + H2O → Dodecanoate (n-C12:0) + Glycerol 3-phosphate + H+  (periplasm)

Genes: k141_56_98, k141_49_51, k141_21_104, k141_62_260, k141_62_330, k141_58_22, k141_21_115, k141_49_61